One subsystem of CA2 (SystemsBioinformatics/pub-data), a genome-scale metabolic model of Lactiplantibacillus plantarum WCFS1: 45 reactions and 33 genes.
The model file names no subsystems; reactions are grouped by the subsystem or pathway that their identifiers have in BiGG, VMH, KEGG or MetaCyc, so a group may be only a fragment of its pathway.

reaction | equation | compartment | EC | gene rule | PMID
Acetaldehyde reversible transport | Acetaldehyde [extracellular space] ⇌ Acetaldehyde [cytosol] | several | - | none (spontaneous) | -
N-acetyl-D-mannosamine transport via PTS | Phosphoenolpyruvate [cytosol] + N-Acetyl-D-mannosamine [extracellular space] → Pyruvate [cytosol] + N-Acetyl-D-mannosamine 6-phosphate [cytosol] | several | - | lp_0575 and lp_0576 and lp_0577 | -
N-acetylneuraminate proton symport | H+ [extracellular space] + N-Acetylneuraminate [extracellular space] → H+ [cytosol] + N-Acetylneuraminate [cytosol] | several | - | - | -
Alpha ketoglutaratemalate transporter | 2-Oxoglutarate [cytosol] + L-Malate [extracellular space] ⇌ L-Malate [cytosol] + 2-Oxoglutarate [extracellular space] | several | - | lp_1102 | -
L alanine reversible transport via proton symport | H+ [extracellular space] + L-Alanine [extracellular space] ⇌ H+ [cytosol] + L-Alanine [cytosol] | several | - | lp_3339 | -
L arganine reversible transport via proton symport | H+ [extracellular space] + L-Arginine [extracellular space] → H+ [cytosol] + L-Arginine [cytosol] | several | - | lp_3278 | -
Butyrate transport via proton symport, reversible | H+ [extracellular space] + Butyrate (n-C4:0) [extracellular space] ⇌ H+ [cytosol] + Butyrate (n-C4:0) [cytosol] | several | - | - | -
Benzoate transport (diffusion) | Benzoate [extracellular space] ⇌ Benzoate [cytosol] | several | - | none (spontaneous) | -
Choline transport via proton symport | H+ [extracellular space] + Choline [extracellular space] ⇌ H+ [cytosol] + Choline [cytosol] | several | - | lp_3324 | -
CO2 transporter via diffusion | CO2 [extracellular space] ⇌ CO2 [cytosol] | several | - | none (spontaneous) | -
Carnitine/butyrobetaine antiporter | L-Carnitine [extracellular space] + Gamma-butyrobetaine [cytosol] → L-Carnitine [cytosol] + Gamma-butyrobetaine [extracellular space] | several | - | - | -
Cytidine transport in via sodium symport | Sodium [extracellular space] + Cytidine [extracellular space] → Sodium [cytosol] + Cytidine [cytosol] | several | - | lp_3204 | -
D lactate transport via proton symport | H+ [extracellular space] + D-Lactate [extracellular space] ⇌ H+ [cytosol] + D-Lactate [cytosol] | several | - | lp_1814 | -
Deoxyribose transport via ABC system | ATP [cytosol] + H2O [cytosol] + Deoxyribose [extracellular space] → ADP [cytosol] + Phosphate [cytosol] + H+ [cytosol] + Deoxyribose [cytosol] | several | - | lp_1771 | -
Ethanolamine transport via diffusion  extracellular | Ethanolamine [extracellular space] ⇌ Ethanolamine [cytosol] | several | - | - | -
Formate transport via diffusion | Formate [extracellular space] ⇌ Formate [cytosol] | several | - | - | -
Fructose transport via PEP:Pyr PTS (f6p generating) | Phosphoenolpyruvate [cytosol] + D-Fructose [extracellular space] → Pyruvate [cytosol] + D-Fructose 6-phosphate [cytosol] | several | - | lp_0575 and lp_0576 and lp_0577 | -
D glucosamine 6 phosphate reversible uniport | D-Glucosamine 6-phosphate [extracellular space] ⇌ D-Glucosamine 6-phosphate [cytosol] | several | - | - | -
D-glucose transport in via proton symport | D-Glucose [extracellular space] + H+ [extracellular space] → D-Glucose [cytosol] + H+ [cytosol] | several | - | lp_3303 | -
Glyceraldehyde facilitated diffusion | D-Glyceraldehyde [extracellular space] ⇌ D-Glyceraldehyde [cytosol] | several | - | lp_0372 or lp_3463 | -
Glycolate transport via proton symport, reversible | H+ [extracellular space] + Glycolate [extracellular space] ⇌ H+ [cytosol] + Glycolate [cytosol] | several | - | lp_1814 | -
Glycerol transport via channel | Glycerol [cytosol] ⇌ Glycerol [extracellular space] | several | - | lp_0372 or lp_3436 or lp_3463 | -
Glycine reversible transport via proton symport | H+ [extracellular space] + Glycine [extracellular space] ⇌ H+ [cytosol] + Glycine [cytosol] | several | - | lp_0120 or lp_2240 or lp_3339 | -
Guanine reversible transport via proton symport | H+ [extracellular space] + Guanine [extracellular space] → H+ [cytosol] + Guanine [cytosol] | several | - | lp_0848 | -
H2O transport via diffusion | H2O [extracellular space] ⇌ H2O [cytosol] | several | - | lp_3463 (can also be spontaneous) | -
R_H2St | Hydrogen sulfide [extracellular space] ⇌ Hydrogen sulfide [cytosol] | several | - | none (spontaneous) | -
Hypoxanthine reversible transport via proton symport | H+ [extracellular space] + Hypoxanthine [extracellular space] → H+ [cytosol] + Hypoxanthine [cytosol] | several | - | lp_0848 | -
Potassium reversible transport  via proton symport | H+ [extracellular space] + Potassium [extracellular space] → H+ [cytosol] + Potassium [cytosol] | several | - | lp_2176 or lp_2177 or lp_3279 | -
L lactate reversible transport via proton symport | H+ [extracellular space] + L-Lactate [extracellular space] ⇌ H+ [cytosol] + L-Lactate [cytosol] | several | - | lp_1814 | -
L lysine reversible transport via proton symport | H+ [extracellular space] + L-Lysine [extracellular space] → H+ [cytosol] + L-Lysine [cytosol] | several | - | lp_1008 | -
Maltopentaose transport via ABC system | ATP [cytosol] + H2O [cytosol] + Maltopentaose [extracellular space] → ADP [cytosol] + Phosphate [cytosol] + H+ [cytosol] + Maltopentaose [cytosol] | several | - | lp_1324 | -
Maltotetraose transport via ABC system | ATP [cytosol] + H2O [cytosol] + Maltotetraose [extracellular space] → ADP [cytosol] + Phosphate [cytosol] + H+ [cytosol] + Maltotetraose [cytosol] | several | 3.6.3 | lp_1324 | -
Melibiose transport in via symport | H+ [extracellular space] + Melibiose [extracellular space] → H+ [cytosol] + Melibiose [cytosol] | several | - | lp_3486 | -
Sodium proton antiporter  HNA is 11 | H+ [extracellular space] + Sodium [cytosol] → H+ [cytosol] + Sodium [extracellular space] | several | - | lp_0815 or lp_0902 or lp_3338 | -
Sodium proton antiporter (H:NA is 1.5) | 3 H+ [extracellular space] + 2 Sodium [cytosol] → 3 H+ [cytosol] + 2 Sodium [extracellular space] | several | - | lp_2608 | -
Ammonia reversible transport | Ammonium [extracellular space] ⇌ Ammonium [cytosol] | several | - | lp_0349 (can also be spontaneous) | -
NMN permease | NMN [extracellular space] → NMN [cytosol] | several | - | lp_0559 | -
O2 transport  diffusion | O2 [extracellular space] ⇌ O2 [cytosol] | several | - | none (spontaneous) | -
L proline reversible transport via proton symport | H+ [extracellular space] + L-Proline [extracellular space] ⇌ H+ [cytosol] + L-Proline [cytosol] | several | - | lp_3563 | -
Putrescine/ornithine antiporter | Ornithine [cytosol] + Putrescine [extracellular space] ⇌ Putrescine [cytosol] + Ornithine [extracellular space] | several | - | lp_0888 | -
Spermidine transport out via proton antiport | H+ [extracellular space] + Spermidine [cytosol] → H+ [cytosol] + Spermidine [extracellular space] | several | - | lp_0770 | -
Thymidine transport in via sodium symport | Sodium [extracellular space] + Thymidine [extracellular space] → Sodium [cytosol] + Thymidine [cytosol] | several | - | lp_3204 | -
Urea transport via facilitate diffusion | Urea [extracellular space] ⇌ Urea [cytosol] | several | - | lp_0372 or lp_3463 | -
Uridine transport in via sodium symport | Sodium [extracellular space] + Uridine [extracellular space] → Sodium [cytosol] + Uridine [cytosol] | several | - | lp_3204 | -
Xanthine reversible transport | Xanthine [extracellular space] ⇌ Xanthine [cytosol] | several | - | lp_2710 | -

Subsystem: Transport, extracellular